Cardiolipin Biosynthesis CL(14:0/18:2(9Z,11Z)/23:0/a-25:0) (SMP0221018, PW222711)

Organism: Homo sapiens
Category: Metabolite Pathway / Metabolic

Description
Cardiolipin (CL) is an important component of the inner mitochondrial membrane where it constitutes about 20% of the total lipid composition. It is essential for the optimal function of numerous enzymes that are involved in mitochondrial energy metabolism (Wikipedia). Cardiolipin biosynthesis occurs mainly in the mitochondria, but there also exists an alternative synthesis route for CDP-diacylglycerol that takes place in the endoplasmic reticulum. This second route may supplement this pathway. All membrane-localized enzymes are coloured dark green in the image. First, dihydroxyacetone phosphate (or glycerone phosphate) from glycolysis is used by the cytosolic enzyme glycerol-3-phosphate dehydrogenase [NAD(+)] to synthesize sn-glycerol 3-phosphate. Second, the mitochondrial outer membrane enzyme glycerol-3-phosphate acyltransferase esterifies an acyl-group to the sn-1 position of sn-glycerol 3-phosphate to form 1-acyl-sn-glycerol 3-phosphate (lysophosphatidic acid or LPA). Third, the enzyme 1-acyl-sn-glycerol-3-phosphate acyltransferase converts LPA into phosphatidic acid (PA or 1,2-diacyl-sn-glycerol 3-phosphate) by esterifying an acyl-group to the sn-2 position of the glycerol backbone. PA is then transferred to the inner mitochondrial membrane to continue cardiolipin synthesis. Fourth, magnesium-dependent phosphatidate cytidylyltransferase catalyzes the conversion of PA into CDP-diacylglycerol. Fifth, CDP-diacylglycerol--glycerol-3-phosphate 3-phosphatidyltransferase synthesizes phosphatidylglycerophosphate (PGP). Sixth, phosphatidylglycerophosphatase and protein-tyrosine phosphatase dephosphorylates PGP to form phosphatidylglycerol (PG). Last, cardiolipin synthase catalyzes the synthesis of cardiolipin by transferring a phosphatidyl group from a second CDP-diacylglycerol to PG. It requires a divalent metal cation cofactor.

Proteins
Glycerol-3-phosphate dehydrogenase [NAD(+)], cytoplasmic (GPD1, P21695); 1-Acyl-sn-glycerol-3-phosphate acyltransferase epsilon (AGPAT5, Q9NUQ2); Phosphatidate cytidylyltransferase 2 (CDS2, O95674); CDP-diacylglycerol--glycerol-3-phosphate 3-phosphatidyltransferase, mitochondrial (PGS1, Q32NB8); Phosphatidylglycerophosphatase and protein-tyrosine phosphatase 1 (PTPMT1, Q8WUK0); Cardiolipin synthase (CRLS1, Q9UJA2); Glycerol-3-phosphate acyltransferase

Genes in the diagram
GPAM

Metabolites
CDP-DG(14:0/18:1(9Z)); Coenzyme A; Cytidine monophosphate; Cytidine triphosphate; Dihydroxyacetone phosphate; Glycerol 3-phosphate; Hydrogen Ion; LysoPA(14:0/0:0); NAD; NADH; Oleoyl-CoA; PA(14:0/18:1(9Z)); PG(16:0/16:0); PGP(14:0/18:1(9Z)); Phosphate; Pyrophosphate; Tetradecanoyl-CoA ; Water

Reactions among these elements
1. Dihydroxyacetone phosphate + NADH => Glycerol 3-phosphate + NAD; catalysed by Glycerol-3-phosphate dehydrogenase [NAD(+)], cytoplasmic (GPD1)
2. CDP-DG(14:0/18:1(9Z)) + Glycerol 3-phosphate => PGP(14:0/18:1(9Z)) + Cytidine monophosphate; catalysed by CDP-diacylglycerol--glycerol-3-phosphate 3-phosphatidyltransferase, mitochondrial
3. Tetradecanoyl-CoA  + Glycerol 3-phosphate => Coenzyme A + LysoPA(14:0/0:0); catalysed by Glycerol-3-phosphate acyltransferase (GPAM), glycerol-3-phosphate acyltransferase
4. LysoPA(14:0/0:0) + Oleoyl-CoA => Coenzyme A + PA(14:0/18:1(9Z)); catalysed by 1-Acyl-sn-glycerol-3-phosphate acyltransferase epsilon

References
PMID 16678169, PMID 21173190, PMID 22409430, PMID 18238778, PMID 16460752, PMID 24549054, PMID 7772607, PMID 14702039, PMID 17974005